Aminobenzoate degradation - Listeria monocytogenes J1-220 (serotype 4b)
KEGG pathway lmoz00627
Organism: Listeria monocytogenes J1-220 (serotype 4b) (Prokaryotes > Bacteria > Bacilli > Listeria)
Projected from a reference pathway through KEGG orthologs, so not all of it need apply to this organism.
Only part of this genome's gene assignments is listed here.
Class: Metabolism > Xenobiotics biodegradation and metabolism

[Reactions]
Benzoyl phosphate => Benzoate. Benzoyl phosphate + H2O <=> Benzoate + Orthophosphate (R01421, EC 3.6.1.7). Catalysed by acylphosphatase: LM1816_04728.
Benzamide => Benzoate. Benzamide + H2O <=> Benzoate + Ammonia (R05590, EC 3.5.1.4). Catalysed by amidase: LM1816_02012, LM1816_18530.
